One subsystem of Path2Models BMID000000140678, a genome-scale metabolic model of Brevibacillus brevis (strain 47 / JCM 6285 / NBRC 100599): 9 reactions and 9 genes.
The model assigns no subsystems; reactions are grouped by the KEGG pathway of their KEGG reaction, so a group may be only a fragment of its pathway. Arrows are two-way because the pipeline did not curate directions.

reaction | equation | compartment | EC | gene rule | PMID
R07899 | CoA + OPC4-3-ketoacyl-CoA ⇌ acetyl-CoA(4-) + jasmonoyl-CoA | intracellular | 2.3.1.16 | BBR47_48980 or MetaCyc_GHYS_5058_MONOMER | -
R07895 | CoA + OPC6-3-ketoacyl-CoA ⇌ acetyl-CoA(4-) + OPC4-CoA | intracellular | 2.3.1.16 | BBR47_48980 or MetaCyc_GHYS_5058_MONOMER | -
R07891 | CoA + OPC8-3-ketoacyl-CoA ⇌ acetyl-CoA(4-) + OPC6-CoA | intracellular | 2.3.1.16 | BBR47_48980 or MetaCyc_GHYS_5058_MONOMER | -
R07898 | H(+) + NADH(2-) + OPC4-3-ketoacyl-CoA ⇌ OPC4-3-hydroxyacyl-CoA + NAD(+) | intracellular | 1.1.1.211, 1.1.1.35 | MetaCyc_GHYS_4802_MONOMER or MetaCyc_GHYS_5059_MONOMER | -
R07897 | H2O + OPC4-trans-2-enoyl-CoA ⇌ OPC4-3-hydroxyacyl-CoA | intracellular | 4.2.1.17, 4.2.1.74 | MetaCyc_GHYS_2982_MONOMER or MetaCyc_GHYS_1782_MONOMER or MetaCyc_GHYS_5161_MONOMER or MetaCyc_GHYS_5162_MONOMER or MetaCyc_GHYS_5164_MONOMER | -
R07894 | H(+) + NADH(2-) + OPC6-3-ketoacyl-CoA ⇌ OPC6-3-hydroxyacyl-CoA + NAD(+) | intracellular | 1.1.1.211, 1.1.1.35 | MetaCyc_GHYS_4802_MONOMER or MetaCyc_GHYS_5059_MONOMER | -
R07893 | H2O + OPC6-trans-2-enoyl-CoA ⇌ OPC6-3-hydroxyacyl-CoA | intracellular | 4.2.1.17, 4.2.1.74 | MetaCyc_GHYS_2982_MONOMER or MetaCyc_GHYS_1782_MONOMER or MetaCyc_GHYS_5161_MONOMER or MetaCyc_GHYS_5162_MONOMER or MetaCyc_GHYS_5164_MONOMER | -
R07890 | H(+) + NADH(2-) + OPC8-3-ketoacyl-CoA ⇌ OPC8-3-hydroxyacyl-CoA + NAD(+) | intracellular | 1.1.1.211, 1.1.1.35 | MetaCyc_GHYS_4802_MONOMER or MetaCyc_GHYS_5059_MONOMER | -
R07889 | H2O + OPC8-trans-2-enoyl-CoA ⇌ OPC8-3-hydroxyacyl-CoA | intracellular | 4.2.1.17, 4.2.1.74 | MetaCyc_GHYS_2982_MONOMER or MetaCyc_GHYS_1782_MONOMER or MetaCyc_GHYS_5161_MONOMER or MetaCyc_GHYS_5162_MONOMER or MetaCyc_GHYS_5164_MONOMER | -

Subsystem: alpha-Linolenic acid metabolism